Strigol biosynthesis in an organism or community that the file does not name
Subsystem of Model Exported from COBRA Toolbox (emilpaulitz/PCM), a genome-scale metabolic model of an organism or community that the file does not name. It holds 8 reactions and 4 genes.

1. beta-carotene 9-cis-all-trans isomerase, EC 5.2.1.14
   beta-Carotene <=> 9-cis-beta-Carotene  (chloroplast)
   Genes: At1g03055
   Rhea 34455, 34456; KEGG R10282; MetaNetX MNXR113639

2. 9-cis-beta-carotene:O2 oxidoreductase (9',10'-cleaving), EC 1.13.11.68
   O2, oxygen + 9-cis-beta-Carotene <=> 9-cis-10'-Apo-beta-carotenal + beta-Ionone  (chloroplast)
   Genes: At2g44990
   Rhea 34399, 34400; KEGG R10557; MetaNetX MNXR113887

3. 9-cis-10'-apo-beta-carotenal:O2 oxidoreductase (14,15-cleaving, carlactone-forming), EC 1.13.11.69
   2 O2, oxygen + 9-cis-10'-Apo-beta-carotenal <=> Carlactone + (2E,4E,6E)-7-Hydroxy-4-methylhepta-2,4,6-trienal  (chloroplast)
   Genes: At4g32810
   Rhea 34403, 34404; KEGG R10558; MetaNetX MNXR196378

4. R13560, EC 1.14.-.-
   3 O2, oxygen + 2 Carlactone <=> 2 H2O, water + 2 (11R)-Carlactonoic acid  (chloroplast)
   Genes: At2g26170
   KEGG R13560
   Note: Modified to account for stoichiometry; Mechanism unknown

5. R13563, EC 5.2.1.14
   O2, oxygen + 2 (11R)-Carlactonoic acid <=> 2 H2O, water + 2 5-Deoxystrigol  (chloroplast)
   Genes: At1g03055
   KEGG R13563
   Note: Modified to account for stoichiometry; Mechanism unknown

6. R08990, EC 1.14.13.-
   O2, oxygen + 2 5-Deoxystrigol <=> 2 Strigol  (chloroplast)
   Genes: At1g03055
   KEGG R08990; MetaNetX MNXR112476
   Note: Modified to account for stoichiometry; Mechanism unknown

7. Strigol transporter
   Strigol [chloroplast] => Strigol [cytosol]

Boundary reactions, chloroplast, leaves the system: (2E,4E,6E)-7-Hydroxy-4-methylhepta-2,4,6-trienal.